A KEGG organism pathway
Organism: Rhodobacteraceae bacterium SC52 (Prokaryotes > Bacteria > Alphaproteobacteria > unclassified Paracoccaceae)
Genes are placed on KEGG's reference pathway by orthology. The organism may not use every step.
Only part of this genome's gene assignments is listed here. (part 5 of 8)

Reaction sequence 80 (genes listed for only part of it):
Step 1: Pyruvate <=> (R)-2-Methylmalate. Reaction R07399.
Step 2: (R)-2-Methylmalate <=> 2-Methylmaleate. (R)-2-Methylmalate <=> 2-Methylmaleate + H2O (R03896, EC 4.2.1.35). Catalysed by 3-isopropylmalate/(R)-2-methylmalate dehydratase large subunit: leuC; 3-isopropylmalate/(R)-2-methylmalate dehydratase small subunit: leuD.
Step 3: 2-Methylmaleate <=> D-erythro-3-Methylmalate. 2-Methylmaleate + H2O <=> D-erythro-3-Methylmalate (R03898, EC 4.2.1.35). Catalysed by 3-isopropylmalate/(R)-2-methylmalate dehydratase large subunit: leuC; 3-isopropylmalate/(R)-2-methylmalate dehydratase small subunit: leuD.
Step 4: D-erythro-3-Methylmalate <=> 2-Oxobutanoate. 2-Oxobutanoate + CO2 + NADH + H+ <=> D-erythro-3-Methylmalate + NAD+ (R00994, EC 1.1.1.85). Catalysed by 3-isopropylmalate dehydrogenase: leuB.

Reaction sequence 81 (genes listed for only part of it):
Step 1: Hydroxyproline <=> cis-4-Hydroxy-D-proline (R03296, EC 5.1.1.8). Catalysed by 4-hydroxyproline epimerase: G5B39_15240.
Step 2: cis-4-Hydroxy-D-proline <=> 1-Pyrroline-4-hydroxy-2-carboxylate. Reaction R11428.
Step 3: 1-Pyrroline-4-hydroxy-2-carboxylate <=> 2,5-Dioxopentanoate. 1-Pyrroline-4-hydroxy-2-carboxylate + H2O <=> 2,5-Dioxopentanoate + Ammonia (R02280, EC 3.5.4.22). Catalysed by 1-pyrroline-4-hydroxy-2-carboxylate deaminase: G5B39_15235.
Step 4: 2,5-Dioxopentanoate <=> 2-Oxoglutarate. 2,5-Dioxopentanoate + NADP+ + H2O <=> 2-Oxoglutarate + NADPH + H+ (R00264, EC 1.2.1.26, 1.2.1.3). Catalysed by aldehyde dehydrogenase (NAD+): G5B39_03195, G5B39_03575, G5B39_04095, G5B39_15305; 2,5-dioxopentanoate dehydrogenase: G5B39_14635.

Reaction sequence 82 (genes listed for only part of it):
Step 1: L-Arginine <=> Agmatine. L-Arginine <=> Agmatine + CO2 (R00566, EC 4.1.1.19). Catalysed by arginine decarboxylase: speA (G5B39_07850).
Step 2: Agmatine <=> Putrescine. Agmatine + H2O <=> Putrescine + Urea (R01157, EC 3.5.3.11). Catalysed by agmatinase: speB (G5B39_09305), G5B39_17380.
Step 3: New starting compound: S-Adenosyl-L-methionine <=> S-Adenosylmethioninamine. Reaction R00178.
Step 4: S-Adenosylmethioninamine + Putrescine <=> Spermidine. Reaction R01920.

Reaction sequence 83 (genes listed for only part of it):
Step 1: Triacylglycerol <=> 1,2-Diacyl-sn-glycerol. Triacylglycerol + H2O <=> 1,2-Diacyl-sn-glycerol + Fatty acid (R02250, EC 3.1.1.3). Catalysed by triacylglycerol lipase: G5B39_00060.
Step 2: 1,2-Diacyl-sn-glycerol <=> 1-Acylglycerol. 1,2-Diacyl-sn-glycerol + H2O <=> 1-Acylglycerol + Fatty acid (R02687, EC 3.1.1.3). Catalysed by triacylglycerol lipase: G5B39_00060.
Step 3: 1-Acylglycerol <=> Glycerol. Reaction R01351.

Reaction sequence 84 (genes listed for only part of it):
Step 1: D-Galactose <=> alpha-D-Galactose (R10619, EC 5.1.3.3). Catalysed by aldose 1-epimerase: G5B39_00765.
Step 2: alpha-D-Galactose <=> alpha-D-Galactose 1-phosphate. Reaction R01092.
Step 3: alpha-D-Galactose 1-phosphate + UDP-glucose <=> UDP-alpha-D-galactose + D-Glucose 1-phosphate. Reaction R00955.
Step 4: UDP-alpha-D-galactose <=> UDP-glucose. UDP-glucose <=> UDP-alpha-D-galactose (R00291, EC 5.1.3.2). Catalysed by UDP-glucose 4-epimerase: G5B39_17315.

Reaction sequence 85:
Step 1: Starch <=> D-Glucose 1-phosphate. Starch + Orthophosphate <=> Amylose + D-Glucose 1-phosphate (R02111, EC 2.4.1.1). Catalysed by glycogen phosphorylase: G5B39_13425; 4-alpha-glucanotransferase: malQ (G5B39_13400).
Step 2: D-Glucose 1-phosphate <=> D-Glucose 6-phosphate (R08639, EC 5.4.2.2). Catalysed by phosphoglucomutase: G5B39_07535.

Reaction sequence 86 (genes listed for only part of it):
Step 1: S,S-Dimethyl-beta-propiothetin <=> 3-(Methylthio)propanoate. Reaction R10333.
Step 2: 3-(Methylthio)propanoate <=> 3-(Methylthio)propanoyl-CoA. ATP + 3-(Methylthio)propanoate + CoA <=> AMP + Diphosphate + 3-(Methylthio)propanoyl-CoA (R10820, EC 6.2.1.44). Catalysed by 3-(methylthio)propionyl---CoA ligase: G5B39_00770.
Step 3: 3-(Methylthio)propanoyl-CoA <=> 3-(Methylthio)acryloyl-CoA. 3-(Methylthio)propanoyl-CoA + Acceptor <=> 3-(Methylthio)acryloyl-CoA + Reduced acceptor (R11130, EC 1.3.99.41). Catalysed by 3-(methylsulfanyl)propanoyl-CoA dehydrogenase: G5B39_00365, G5B39_07145.
Step 4: 3-(Methylthio)acryloyl-CoA <=> Methanethiol + Acetaldehyde. Reaction R10936.

Reaction sequence 87 (genes listed for only part of it):
Step 1: 1,6-Anhydro-N-acetyl-beta-muramate <=> N-Acetylmuramic acid 6-phosphate. ATP + 1,6-Anhydro-N-acetyl-beta-muramate + H2O <=> ADP + N-Acetylmuramic acid 6-phosphate (R12755, EC 2.7.1.170). Catalysed by anhydro-N-acetylmuramic acid kinase: G5B39_12195.
Step 2: N-Acetylmuramic acid 6-phosphate <=> N-Acetylmuramate. Reaction R11785.
Step 3: N-Acetylmuramate <=> N-Acetylmuramic acid alpha-1-phosphate. N-Acetylmuramate + ATP <=> N-Acetylmuramic acid alpha-1-phosphate + ADP (R11024, EC 2.7.1.221). Catalysed by N-acetylmuramate 1-kinase: G5B39_02855.
Step 4: N-Acetylmuramic acid alpha-1-phosphate <=> UDP-N-acetylmuramate. Reaction R11025.

Further reactions:
  trans-Hexadec-2-enoyl-CoA <=> (S)-3-Hydroxyhexadecanoyl-CoA. (S)-3-Hydroxyhexadecanoyl-CoA <=> trans-Hexadec-2-enoyl-CoA + H2O (R04738, EC 4.2.1.17). Catalysed by 3-hydroxyacyl-CoA dehydrogenase / enoyl-CoA hydratase / 3-hydroxybutyryl-CoA epimerase: G5B39_00385.
  (S)-3-Hydroxyhexadecanoyl-CoA <=> 3-Oxopalmitoyl-CoA. (S)-3-Hydroxyhexadecanoyl-CoA + NAD+ <=> 3-Oxopalmitoyl-CoA + NADH + H+ (R04737, EC 1.1.1.35). Catalysed by 3-hydroxyacyl-CoA dehydrogenase / enoyl-CoA hydratase / 3-hydroxybutyryl-CoA epimerase: G5B39_00385.
  trans-Tetradec-2-enoyl-CoA <=> (S)-3-Hydroxytetradecanoyl-CoA. (S)-3-Hydroxytetradecanoyl-CoA <=> trans-Tetradec-2-enoyl-CoA + H2O (R04740, EC 4.2.1.17). Catalysed by 3-hydroxyacyl-CoA dehydrogenase / enoyl-CoA hydratase / 3-hydroxybutyryl-CoA epimerase: G5B39_00385.
  (S)-3-Hydroxytetradecanoyl-CoA <=> 3-Oxotetradecanoyl-CoA. (S)-3-Hydroxytetradecanoyl-CoA + NAD+ <=> 3-Oxotetradecanoyl-CoA + NADH (R04739, EC 1.1.1.35). Catalysed by 3-hydroxyacyl-CoA dehydrogenase / enoyl-CoA hydratase / 3-hydroxybutyryl-CoA epimerase: G5B39_00385.
  2-trans-Dodecenoyl-CoA <=> (S)-3-Hydroxydodecanoyl-CoA. (S)-3-Hydroxydodecanoyl-CoA <=> 2-trans-Dodecenoyl-CoA + H2O (R04170, EC 4.2.1.17). Catalysed by 3-hydroxyacyl-CoA dehydrogenase / enoyl-CoA hydratase / 3-hydroxybutyryl-CoA epimerase: G5B39_00385.
  (S)-3-Hydroxydodecanoyl-CoA <=> 3-Oxododecanoyl-CoA. (S)-3-Hydroxydodecanoyl-CoA + NAD+ <=> 3-Oxododecanoyl-CoA + NADH + H+ (R04741, EC 1.1.1.35). Catalysed by 3-hydroxyacyl-CoA dehydrogenase / enoyl-CoA hydratase / 3-hydroxybutyryl-CoA epimerase: G5B39_00385.
  trans-Dec-2-enoyl-CoA <=> (S)-Hydroxydecanoyl-CoA. (S)-Hydroxydecanoyl-CoA <=> trans-Dec-2-enoyl-CoA + H2O (R04744, EC 4.2.1.17). Catalysed by 3-hydroxyacyl-CoA dehydrogenase / enoyl-CoA hydratase / 3-hydroxybutyryl-CoA epimerase: G5B39_00385.
  trans-Oct-2-enoyl-CoA <=> (S)-3-Hydroxyoctanoyl-CoA. (S)-3-Hydroxyoctanoyl-CoA <=> trans-Oct-2-enoyl-CoA + H2O (R04746, EC 4.2.1.17). Catalysed by 3-hydroxyacyl-CoA dehydrogenase / enoyl-CoA hydratase / 3-hydroxybutyryl-CoA epimerase: G5B39_00385.
  (S)-3-Hydroxyoctanoyl-CoA <=> 3-Oxooctanoyl-CoA. (S)-3-Hydroxyoctanoyl-CoA + NAD+ <=> 3-Oxooctanoyl-CoA + NADH + H+ (R04745, EC 1.1.1.35). Catalysed by 3-hydroxyacyl-CoA dehydrogenase / enoyl-CoA hydratase / 3-hydroxybutyryl-CoA epimerase: G5B39_00385.
  trans-Hex-2-enoyl-CoA <=> (S)-Hydroxyhexanoyl-CoA. (S)-Hydroxyhexanoyl-CoA <=> trans-Hex-2-enoyl-CoA + H2O (R04749, EC 4.2.1.17). Catalysed by 3-hydroxyacyl-CoA dehydrogenase / enoyl-CoA hydratase / 3-hydroxybutyryl-CoA epimerase: G5B39_00385.
  (S)-Hydroxyhexanoyl-CoA <=> 3-Oxohexanoyl-CoA. (S)-Hydroxyhexanoyl-CoA + NAD+ <=> 3-Oxohexanoyl-CoA + NADH + H+ (R04748, EC 1.1.1.35). Catalysed by 3-hydroxyacyl-CoA dehydrogenase / enoyl-CoA hydratase / 3-hydroxybutyryl-CoA epimerase: G5B39_00385.
  3-Oxohexanoyl-CoA <=> Butanoyl-CoA + Acetyl-CoA. Acetyl-CoA + Butanoyl-CoA <=> CoA + 3-Oxohexanoyl-CoA (R01177, EC 2.3.1.9). Catalysed by acetyl-CoA C-acetyltransferase: G5B39_00375, G5B39_03550, G5B39_06890.
  Crotonoyl-CoA <=> (S)-3-Hydroxybutanoyl-CoA. (S)-3-Hydroxybutanoyl-CoA <=> Crotonoyl-CoA + H2O (R03026, EC 4.2.1.150, 4.2.1.17). Catalysed by short-chain-enoyl-CoA hydratase: G5B39_02285; 3-hydroxyacyl-CoA dehydrogenase / enoyl-CoA hydratase / 3-hydroxybutyryl-CoA epimerase: G5B39_00385.
  (S)-3-Hydroxybutanoyl-CoA <=> Acetoacetyl-CoA. (S)-3-Hydroxybutanoyl-CoA + NAD+ <=> Acetoacetyl-CoA + NADH + H+ (R01975, EC 1.1.1.35). Catalysed by 3-hydroxyacyl-CoA dehydrogenase / enoyl-CoA hydratase / 3-hydroxybutyryl-CoA epimerase: G5B39_00385.
  Pyruvate <=> Oxaloacetate. ATP + Pyruvate + HCO3- <=> ADP + Orthophosphate + Oxaloacetate (R00344, EC 6.4.1.1). Catalysed by pyruvate carboxylase: G5B39_06720.
  2-Oxoglutarate <=> L-Glutamate. L-Glutamate + NADP+ + H2O <=> 2-Oxoglutarate + Ammonia + NADPH + H+ (R00248, EC 1.4.1.13, 1.4.1.3). Catalysed by glutamate dehydrogenase (NAD(P)+): G5B39_09725; glutamate synthase (NADPH) large chain: gltB (G5B39_02735); glutamate synthase (NADPH) small chain: G5B39_02745.
  5'-Methylthioadenosine <=> 5-Methylthio-D-ribose. 5'-Methylthioadenosine + H2O <=> Adenine + 5-Methylthio-D-ribose (R01401, EC 3.2.2.9). Catalysed by adenosylhomocysteine nucleosidase: G5B39_10065.
  5'-Methylthioadenosine <=> S-Methyl-5-thio-D-ribose 1-phosphate. 5'-Methylthioadenosine + Orthophosphate <=> Adenine + S-Methyl-5-thio-D-ribose 1-phosphate (R01402, EC 2.4.2.28). Catalysed by 5'-methylthioadenosine phosphorylase: G5B39_00785; purine-nucleoside/S-methyl-5'-thioadenosine phosphorylase / adenosine deaminase: pgeF.
  S-Methyl-5-thio-D-ribose 1-phosphate <=> S-Methyl-5-thio-D-ribulose 1-phosphate (R04420, EC 5.3.1.23). Catalysed by methylthioribose-1-phosphate isomerase: mtnA (G5B39_13390).
  4-Methylthio-2-oxobutanoic acid <=> L-Methionine. 4-Methylthio-2-oxobutanoic acid + L-Glutamate <=> L-Methionine + 2-Oxoglutarate (R07396, EC 2.6.1.57). Catalysed by aromatic-amino-acid transaminase: G5B39_13910.
  Phosphoenolpyruvate <=> Pyruvate. ATP + Pyruvate <=> ADP + Phosphoenolpyruvate (R00200, EC 2.7.1.40). Catalysed by pyruvate kinase: pyk (G5B39_01545).
  5-Oxopentanoate <=> Glutarate. 5-Oxopentanoate + NAD+ + H2O <=> Glutarate + NADH + H+ (R02401, EC 1.2.1.20). Catalysed by succinate-semialdehyde dehydrogenase / glutarate-semialdehyde dehydrogenase: G5B39_15490, G5B39_15930, G5B39_17175.
  Glutaryl-CoA <=> Crotonoyl-CoA. Glutaryl-CoA + Electron-transferring flavoprotein <=> Crotonoyl-CoA + Reduced electron-transferring flavoprotein + CO2 (R02488, EC 1.3.8.6). Catalysed by glutaryl-CoA dehydrogenase: G5B39_13905.
  Delta1-Piperideine-2-carboxylate <=> L-Pipecolate. L-Pipecolate + NADP+ <=> Delta1-Piperideine-2-carboxylate + NADPH + H+ (R02203, EC 1.5.1.21). Catalysed by delta1-piperideine-2-carboxylate reductase: G5B39_15225.
  2-Phosphoglycolate <=> Glycolate. 2-Phosphoglycolate + H2O <=> Glycolate + Orthophosphate (R01334, EC 3.1.3.18). Catalysed by phosphoglycolate phosphatase: G5B39_00635, gph (G5B39_05655), G5B39_08200.
  Glycolate + Oxygen <=> Glyoxylate + Hydrogen peroxide (R00475, EC 1.1.3.15). Catalysed by glycolate dehydrogenase FAD-linked subunit: G5B39_01430; glycolate dehydrogenase FAD-binding subunit: G5B39_01425; glycolate dehydrogenase iron-sulfur subunit: glcF (G5B39_01420).
  Glyoxylate + L-Glutamate <=> 2-Oxoglutarate + Glycine. Glycine + 2-Oxoglutarate <=> Glyoxylate + L-Glutamate (R00372, EC 2.6.1.44). Catalysed by alanine-glyoxylate transaminase / serine-glyoxylate transaminase / serine-pyruvate transaminase: G5B39_01275, G5B39_13625.
  Glyoxylate <=> Glycine. L-Alanine + Glyoxylate <=> Pyruvate + Glycine (R00369, EC 2.6.1.44). Catalysed by alanine-glyoxylate transaminase / serine-glyoxylate transaminase / serine-pyruvate transaminase: G5B39_01275, G5B39_13625.
  Hydroxypyruvate <=> D-Glycerate. D-Glycerate + NADP+ <=> Hydroxypyruvate + NADPH + H+ (R01392, EC 1.1.1.79, 1.1.1.81). Catalysed by glyoxylate/hydroxypyruvate reductase: G5B39_11505.
  D-Ribulose 1-phosphate <=> Glycerone phosphate. D-Ribulose 1-phosphate <=> Glycerone phosphate + Glycolaldehyde (R12696, EC 4.1.2.17). Catalysed by L-fuculose-phosphate aldolase: G5B39_17225.
  4-Amino-5-hydroxymethyl-2-methylpyrimidine diphosphate + 2-(2-Carboxy-4-methylthiazol-5-yl)ethyl phosphate <=> Thiamin monophosphate. 4-Amino-5-hydroxymethyl-2-methylpyrimidine diphosphate + 2-(2-Carboxy-4-methylthiazol-5-yl)ethyl phosphate <=> Thiamin monophosphate + Diphosphate + CO2 (R10712, EC 2.5.1.3). Catalysed by thiamine-phosphate pyrophosphorylase: thiE, G5B39_10865.
  Demethylmenaquinol <=> Menaquinol. Demethylmenaquinol + S-Adenosyl-L-methionine <=> Menaquinol + S-Adenosyl-L-homocysteine (R09736, EC 2.1.1.163). Catalysed by demethylmenaquinone methyltransferase / 2-methoxy-6-polyprenyl-1,4-benzoquinol methylase: ubiE.
  D-Xylulose <=> D-Xylulose 5-phosphate. ATP + D-Xylulose <=> ADP + D-Xylulose 5-phosphate (R01639, EC 2.7.1.17). Catalysed by xylulokinase: xylB (G5B39_11410).
  trans-Cinnamate <=> cis-3-(3-Carboxyethenyl)-3,5-cyclohexadiene-1,2-diol. trans-Cinnamate + Oxygen + NADH + H+ <=> cis-3-(3-Carboxyethenyl)-3,5-cyclohexadiene-1,2-diol + NAD+ (R06783, EC 1.14.12.19). Catalysed by 3-phenylpropionate/trans-cinnamate dioxygenase ferredoxin reductase component: G5B39_17035.
  2-(1,2-Epoxy-1,2-dihydrophenyl)acetyl-CoA <=> 2-Oxepin-2(3H)-ylideneacetyl-CoA (R09837, EC 5.3.3.18). Catalysed by 2-(1,2-epoxy-1,2-dihydrophenyl)acetyl-CoA isomerase: G5B39_09415.
  3-Oxo-5,6-dehydrosuberyl-CoA <=> 5-Carboxy-2-pentenoyl-CoA. 3-Oxo-5,6-dehydrosuberyl-CoA + CoA <=> 5-Carboxy-2-pentenoyl-CoA + Acetyl-CoA (R09839, EC 2.3.1.223). Catalysed by 2-(1,2-epoxy-1,2-dihydrophenyl)acetyl-CoA isomerase: G5B39_09415.
  5-Carboxy-2-pentenoyl-CoA <=> (3S)-3-Hydroxyadipyl-CoA. 5-Carboxy-2-pentenoyl-CoA + H2O <=> (3S)-3-Hydroxyadipyl-CoA (R06942, EC 4.2.1.17). Catalysed by 3-hydroxyacyl-CoA dehydrogenase / enoyl-CoA hydratase / 3-hydroxybutyryl-CoA epimerase: G5B39_00385.
  (3S)-3-Hydroxyadipyl-CoA <=> 3-Oxoadipyl-CoA. (3S)-3-Hydroxyadipyl-CoA + NAD+ <=> 3-Oxoadipyl-CoA + NADH + H+ (R06941, EC 1.1.1.35). Catalysed by 3-hydroxyacyl-CoA dehydrogenase / enoyl-CoA hydratase / 3-hydroxybutyryl-CoA epimerase: G5B39_00385.
  Coproporphyrin III <=> Fe-coproporphyrin III. Fe-coproporphyrin III + 2 H+ <=> Coproporphyrin III + Fe2+ (R11329, EC 4.99.1.9). Catalysed by protoporphyrin/coproporphyrin ferrochelatase: G5B39_01750.
  L-Formylkynurenine <=> L-Kynurenine. L-Formylkynurenine + H2O <=> Formate + L-Kynurenine (R01959, EC 3.5.1.9). Catalysed by arylformamidase: G5B39_01335.
  3-Hydroxy-L-kynurenine <=> 3-Hydroxyanthranilate. 3-Hydroxy-L-kynurenine + H2O <=> 3-Hydroxyanthranilate + L-Alanine (R02668, EC 3.7.1.3). Catalysed by kynureninase: kynU (G5B39_13915).
  Glycine <=> Iminoglycine. Glycine + Oxygen <=> Iminoglycine + Hydrogen peroxide (R07463, EC 1.4.3.19). Catalysed by glycine oxidase: G5B39_04015.
  (Z)-But-2-ene-1,2,3-tricarboxylate <=> (2S,3R)-3-Hydroxybutane-1,2,3-tricarboxylate. (2S,3R)-3-Hydroxybutane-1,2,3-tricarboxylate <=> (Z)-But-2-ene-1,2,3-tricarboxylate + H2O (R04425, EC 4.2.1.99). Catalysed by aconitate hydratase A / 2-methylisocitrate dehydratase: acnA.
  L-Galactose <=> L-Galactono-1,4-lactone. L-Galactose + NAD+ <=> L-Galactono-1,4-lactone + NADH + H+ (R07675, EC 1.1.1.122). Catalysed by D-threo-aldose 1-dehydrogenase: G5B39_15360.
  Oxaloacetate <=> L-Aspartate. L-Aspartate + 2-Oxoglutarate <=> Oxaloacetate + L-Glutamate (R00355, EC 2.6.1.1). Catalysed by aspartate aminotransferase: G5B39_08440.
  Glycine <=> 5-Aminolevulinate. Succinyl-CoA + Glycine <=> 5-Aminolevulinate + CoA + CO2 (R00830, EC 2.3.1.37). Catalysed by 5-aminolevulinate synthase: hemA (G5B39_09040).
  Sirohydrochlorin <=> Siroheme. Siroheme + 2 H+ <=> Fe2+ + Sirohydrochlorin (R02864, EC 4.99.1.4). Catalysed by uroporphyrin-III C-methyltransferase / precorrin-2 dehydrogenase / sirohydrochlorin ferrochelatase: cobA.
  Anthraniloyl-CoA <=> 2-Methylquinolin-4-ol. Anthraniloyl-CoA + 2 Malonyl-CoA <=> 2-Methylquinolin-4-ol + 3 CO2 + 3 CoA (R12049, EC 2.3.1.-). Catalysed by acyl carrier protein: G5B39_10420, G5B39_18520.
  Indoleglycerol phosphate <=> Indole. Indoleglycerol phosphate <=> Indole + D-Glyceraldehyde 3-phosphate (R02340, EC 4.2.1.20). Catalysed by tryptophan synthase alpha chain: G5B39_12480; tryptophan synthase beta chain: trpB.
  Acetate <=> Acetyl phosphate. ATP + Acetate <=> ADP + Acetyl phosphate (R00315, EC 2.7.2.1). Catalysed by acetate kinase: G5B39_17085.
  Acetate <=> Acetyl-CoA. ATP + Acetate + CoA <=> AMP + Diphosphate + Acetyl-CoA (R00235, EC 6.2.1.1). Catalysed by acetyl-CoA synthetase: acs (G5B39_08740).
  5,10-Methylenetetrahydrofolate <=> 5-Methyltetrahydrofolate. 5-Methyltetrahydrofolate + NAD+ <=> 5,10-Methylenetetrahydrofolate + NADH + H+ (R07168, EC 1.5.1.54). Catalysed by methylenetetrahydrofolate reductase (NADH): metF (G5B39_01250), G5B39_08085.
  Thiamin monophosphate <=> Thiamine. Thiamin monophosphate + H2O <=> Thiamine + Orthophosphate (R02135, EC 3.1.3.100). Catalysed by ribosome biogenesis GTPase / thiamine phosphate phosphatase: rsgA (G5B39_10180).
  Thiamine <=> Thiamin diphosphate. ATP + Thiamine <=> AMP + Thiamin diphosphate (R00619, EC 2.7.6.2). Catalysed by thiamine pyrophosphokinase: G5B39_11165.
  UDP-N-acetyl-alpha-D-glucosamine <=> UDP-2-acetamido-4-dehydro-2,6-dideoxyglucose. UDP-N-acetyl-alpha-D-glucosamine <=> UDP-2-acetamido-4-dehydro-2,6-dideoxyglucose + H2O (R10266, EC 4.2.1.135). Catalysed by UDP-N-acetylglucosamine 4,6-dehydratase: G5B39_16565.
  2-trans,6-trans-Farnesal <=> Farnesoic acid. 2-trans,6-trans-Farnesal + NAD+ + H2O <=> Farnesoic acid + NADH + H+ (R08146, EC 1.2.1.3). Catalysed by aldehyde dehydrogenase (NAD+): G5B39_03195, G5B39_03575, G5B39_04095, G5B39_15305.
  (S)-Malate <=> Glyoxylate. (S)-Malate + CoA <=> Acetyl-CoA + H2O + Glyoxylate (R00472, EC 2.3.3.9). Catalysed by malate synthase: G5B39_14185.
  5-Hydroxyisourate <=> 5-Hydroxy-2-oxo-4-ureido-2,5-dihydro-1H-imidazole-5-carboxylate. 5-Hydroxyisourate + H2O <=> 5-Hydroxy-2-oxo-4-ureido-2,5-dihydro-1H-imidazole-5-carboxylate (R06601, EC 3.5.2.17). Catalysed by 5-hydroxyisourate hydrolase: uraH (G5B39_13650).
  (S)-Allantoin <=> Allantoate. (S)-Allantoin + H2O <=> Allantoate (R02425, EC 3.5.2.5). Catalysed by allantoinase: puuE (G5B39_13590).
  Maleic acid <=> Fumarate (R01087, EC 5.2.1.1). Catalysed by maleate isomerase: G5B39_17005.
  Starch <=> Maltodextrin. Starch + n H2O <=> (n+1) Maltodextrin (R11261, EC 3.2.1.68). Catalysed by isoamylase: glgX (G5B39_13405).
  L-Threonine <=> 2-Oxobutanoate. L-Threonine <=> 2-Oxobutanoate + Ammonia (R00996, EC 4.3.1.19). Catalysed by threonine dehydratase: ilvA, eutB, G5B39_06905.
  S-Adenosyl-L-homocysteine <=> S-Ribosyl-L-homocysteine. S-Adenosyl-L-homocysteine + H2O <=> S-Ribosyl-L-homocysteine + Adenine (R00194, EC 3.2.2.9). Catalysed by adenosylhomocysteine nucleosidase: G5B39_10065.
  Ammonia <=> L-Glutamine. ATP + L-Glutamate + Ammonia <=> ADP + Orthophosphate + L-Glutamine (R00253, EC 6.3.1.2). Catalysed by glutamine synthetase: glnA (G5B39_06950), G5B39_08540, G5B39_14155, glnT (G5B39_16775).
  (2R)-3-Sulfolactate <=> 3-Sulfopyruvate. (2R)-3-Sulfolactate + NAD+ <=> 3-Sulfopyruvate + NADH + H+ (R07136, EC 1.1.1.37). Catalysed by malate dehydrogenase: mdh.
  3-Oxopropanoate <=> Acetyl-CoA. 3-Oxopropanoate + CoA + NAD+ <=> Acetyl-CoA + CO2 + NADH + H+ (R00705, EC 1.2.1.18, 1.2.1.27). Catalysed by malonate-semialdehyde dehydrogenase (acetylating) / methylmalonate-semialdehyde dehydrogenase: G5B39_10335, G5B39_17170.
  3-Oxopropanoate <=> Acetyl-CoA. 3-Oxopropanoate + CoA + NADP+ <=> Acetyl-CoA + CO2 + NADPH + H+ (R00706, EC 1.2.1.18). Catalysed by malonate-semialdehyde dehydrogenase (acetylating) / methylmalonate-semialdehyde dehydrogenase: G5B39_10335, G5B39_17170.
  O-Phospho-L-homoserine <=> L-Threonine. O-Phospho-L-homoserine + H2O <=> L-Threonine + Orthophosphate (R01466, EC 4.2.3.1). Catalysed by threonine synthase: G5B39_00820.
  Reduced FMN <=> FMN. Reduced FMN + NAD+ <=> FMN + NADH + H+ (R05705, EC 1.5.1.42). Catalysed by sulfoquinovose monooxygenase component: G5B39_08855.
  D-Galacturonate <=> D-Tagaturonate (R01983, EC 5.3.1.12). Catalysed by glucuronate isomerase: uxaC.
  Acetoacetate <=> (R)-3-Hydroxybutanoate. (R)-3-Hydroxybutanoate + NAD+ <=> Acetoacetate + NADH + H+ (R01361, EC 1.1.1.30). Catalysed by 3-hydroxybutyrate dehydrogenase: G5B39_07460.
  3-Aminopropanal <=> beta-Alanine. 3-Aminopropanal + NAD+ + H2O <=> beta-Alanine + NADH + H+ (R00904, EC 1.2.1.3). Catalysed by aldehyde dehydrogenase (NAD+): G5B39_03195, G5B39_03575, G5B39_04095, G5B39_15305.
  UDP-N-acetyl-2-amino-2-deoxy-D-glucuronate <=> UDP-2-acetamido-2-deoxy-alpha-D-ribo-hex-3-uluronate. UDP-N-acetyl-2-amino-2-deoxy-D-glucuronate + NAD+ <=> UDP-2-acetamido-2-deoxy-alpha-D-ribo-hex-3-uluronate + NADH + H+ (R10140, EC 1.1.1.335). Catalysed by UDP-N-acetyl-2-amino-2-deoxyglucuronate dehydrogenase: G5B39_12330.
  GDP-mannose <=> GDP-4-dehydro-6-deoxy-D-mannose. GDP-mannose <=> GDP-4-dehydro-6-deoxy-D-mannose + H2O (R00888, EC 4.2.1.47). Catalysed by GDPmannose 4,6-dehydratase: gmd (G5B39_16610).
  S,S-Dimethyl-beta-propiothetin <=> Dimethyl sulfide + Acrylic acid (R02574, EC 4.4.1.3). Catalysed by dimethylpropiothetin dethiomethylase: G5B39_15585.
  gamma-Carotene <=> 1'-Hydroxy-gamma-carotene. gamma-Carotene + H2O <=> 1'-Hydroxy-gamma-carotene (R07516, EC 4.2.1.131). Catalysed by carotenoid 1,2-hydratase: G5B39_11905.
  1'-Hydroxy-1',2'-dihydro-beta,psi-caroten-4'-one <=> Thiothece-474. 1'-Hydroxy-1',2'-dihydro-beta,psi-caroten-4'-one + S-Adenosyl-L-methionine <=> Thiothece-474 + S-Adenosyl-L-homocysteine (R12753, EC 2.1.1.210). Catalysed by demethylspheroidene O-methyltransferase: G5B39_11890.
  1D-myo-Inositol 3-phosphate <=> myo-Inositol. 1D-myo-Inositol 3-phosphate + H2O <=> myo-Inositol + Orthophosphate (R01187, EC 3.1.3.25). Catalysed by myo-inositol-1(or 4)-monophosphatase: G5B39_01235, G5B39_03245.
  N4-Acetylaminobutanal <=> 4-Acetamidobutanoate. N4-Acetylaminobutanal + NAD+ + H2O <=> 4-Acetamidobutanoate + NADH + H+ (R05050, EC 1.2.1.3). Catalysed by aldehyde dehydrogenase (NAD+): G5B39_03195, G5B39_03575, G5B39_04095, G5B39_15305.
  1-Acyl-sn-glycerol 3-phosphate <=> Phosphatidate. Phosphatidate + CoA <=> 1-Acyl-sn-glycerol 3-phosphate + Acyl-CoA (R02241, EC 2.3.1.51). Catalysed by 1-acyl-sn-glycerol-3-phosphate acyltransferase: G5B39_01175.
  (S)-1-Pyrroline-5-carboxylate <=> L-Proline. L-Proline + NAD+ <=> (S)-1-Pyrroline-5-carboxylate + NADH + H+ (R01248, EC 1.5.1.2). Catalysed by pyrroline-5-carboxylate reductase: G5B39_02565, G5B39_13320.
  Ectoine <=> N(alpha)-Acetyl-L-2,4-diaminobutyrate. Ectoine + H2O <=> N(alpha)-Acetyl-L-2,4-diaminobutyrate (R09800, EC 3.5.4.44). Catalysed by ectoine hydrolase: doeA (G5B39_06375).
  L-Arogenate <=> L-Phenylalanine. L-Arogenate <=> L-Phenylalanine + H2O + CO2 (R00691, EC 4.2.1.51). Catalysed by prephenate dehydratase: G5B39_12760.
  6-Dehydro-D-glucose <=> D-Glucose. D-Glucose + NADP+ <=> 6-Dehydro-D-glucose + NADPH + H+ (R12997, EC 1.1.1.432). Catalysed by 6-dehydroglucose reductase: G5B39_08860.
  Betaine aldehyde <=> Betaine. Betaine aldehyde + NAD+ + H2O <=> Betaine + NADH + 2 H+ (R02565, EC 1.2.1.8). Catalysed by betaine-aldehyde dehydrogenase: betB (G5B39_13350).
  Betaine aldehyde <=> Betaine. Betaine aldehyde + NADP+ + H2O <=> Betaine + NADPH + 2 H+ (R02566, EC 1.2.1.8). Catalysed by betaine-aldehyde dehydrogenase: betB.
  Hexadecanoic acid <=> Palmitoyl-CoA. ATP + Hexadecanoic acid + CoA <=> AMP + Palmitoyl-CoA + Diphosphate (R01280, EC 6.2.1.3). Catalysed by long-chain-fatty-acid---CoA ligase: G5B39_03700.
  Ubiquinone + NADH + H+ => Ubiquinol + NAD+. Ubiquinone + NADH + H+ + 4 H+ <=> Ubiquinol + NAD+ + 4 H+ (R11945, EC 7.1.1.2). Catalysed by NADH-quinone oxidoreductase subunit A: G5B39_00620; NADH-quinone oxidoreductase subunit B: G5B39_00615; NADH-quinone oxidoreductase subunit C: G5B39_00610; NADH-quinone oxidoreductase subunit D: G5B39_00595; NADH-quinone oxidoreductase subunit E: nuoE (G5B39_00585); NADH-quinone oxidoreductase subunit F: nuoF (G5B39_00570); NADH-quinone oxidoreductase subunit G: G5B39_00560; NADH-quinone oxidoreductase subunit H: nuoH (G5B39_00555); NADH-quinone oxidoreductase subunit I: nuoI (G5B39_00550); NADH-quinone oxidoreductase subunit J: G5B39_00540; NADH-quinone oxidoreductase subunit K: nuoK (G5B39_00535); NADH-quinone oxidoreductase subunit L: nuoL (G5B39_00530); NADH-quinone oxidoreductase subunit M: G5B39_00525; NADH-quinone oxidoreductase subunit N: nuoN (G5B39_00520).
  D-Ribose 5-phosphate <=> 5-Phospho-alpha-D-ribose 1-diphosphate. ATP + D-Ribose 5-phosphate <=> AMP + 5-Phospho-alpha-D-ribose 1-diphosphate (R01049, EC 2.7.6.1). Catalysed by ribose-phosphate pyrophosphokinase: G5B39_01925.
  Thiosulfate <=> Sulfate. Thiosulfate + 5 H2O + 8 Ferricytochrome c <=> 2 Sulfate + 8 Ferrocytochrome c + 10 H+ (R10151). Catalysed by L-cysteine S-thiosulfotransferase: soxA (G5B39_08790); L-cysteine S-thiosulfotransferase: soxX (G5B39_08805); S-sulfosulfanyl-L-cysteine sulfohydrolase: soxB (G5B39_08785); sulfane dehydrogenase subunit SoxC: soxC (G5B39_08780); sulfur-oxidizing protein SoxY: soxY (G5B39_08800); sulfur-oxidizing protein SoxZ: soxZ (G5B39_08795); S-disulfanyl-L-cysteine oxidoreductase SoxD: G5B39_08775.
  Hydrogen sulfide <=> Sulfur. Hydrogen sulfide + 2 Ferricytochrome c <=> Sulfur + 2 Ferrocytochrome c + 2 H+ (R09499, EC 1.8.2.3). Catalysed by sulfide dehydrogenase [flavocytochrome c] flavoprotein chain: G5B39_08765.
  2-Oxoadipate <=> Glutaryl-CoA. 2-Oxoadipate + CoA + NAD+ <=> Glutaryl-CoA + CO2 + NADH + H+ (R01933, EC 1.2.1.-). Catalysed by dihydrolipoyl dehydrogenase: G5B39_05050, lpdA; 2-oxoglutarate dehydrogenase E2 component (dihydrolipoamide succinyltransferase): odhB.
  Malonyl-[acyl-carrier protein] + Hexadecanoyl-[acp] <=> 3-Oxostearoyl-[acp]. Hexadecanoyl-[acp] + Malonyl-[acyl-carrier protein] <=> 3-Oxostearoyl-[acp] + Acyl-carrier protein + CO2 (R07762, EC 2.3.1.179, 2.3.1.41). Catalysed by 3-oxoacyl-[acyl-carrier-protein] synthase I: fabB; 3-oxoacyl-[acyl-carrier-protein] synthase II: fabF.
  3-Oxostearoyl-[acp] <=> (3R)-3-Hydroxyoctadecanoyl-[acyl-carrier protein]. 3-Oxostearoyl-[acp] + NADPH + H+ <=> (3R)-3-Hydroxyoctadecanoyl-[acyl-carrier protein] + NADP+ (R07763, EC 1.1.1.100). Catalysed by 3-oxoacyl-[acyl-carrier protein] reductase: fabG, G5B39_14915.
  (3R)-3-Hydroxyoctadecanoyl-[acyl-carrier protein] <=> (2E)-Octadecenoyl-[acp]. (3R)-3-Hydroxyoctadecanoyl-[acyl-carrier protein] <=> (2E)-Octadecenoyl-[acp] + H2O (R07764, EC 2.3.1.-, 4.2.1.-). Catalysed by 3-hydroxyacyl-[acyl-carrier-protein] dehydratase: fabZ.
  (2E)-Octadecenoyl-[acp] <=> Octadecanoyl-[acyl-carrier protein]. (2E)-Octadecenoyl-[acp] + NADH + H+ <=> Octadecanoyl-[acyl-carrier protein] + NAD+ (R07765, EC 1.3.1.9). Catalysed by enoyl-[acyl-carrier protein] reductase I: G5B39_05935, fabI.
  Retinol <=> Retinal. Retinol + NAD+ <=> Retinal + NADH + H+ (R02124, EC 1.1.1.1). Catalysed by S-(hydroxymethyl)glutathione dehydrogenase / alcohol dehydrogenase: G5B39_02040.
  CoA <=> Acyl-carrier protein. CoA + Apo-[acyl-carrier protein] <=> Adenosine 3',5'-bisphosphate + Acyl-carrier protein (R01625, EC 2.7.8.7). Catalysed by holo-[acyl-carrier protein] synthase: G5B39_04515.
  Acyl-carrier protein <=> Pantetheine 4'-phosphate. Acyl-carrier protein + H2O <=> Pantetheine 4'-phosphate + Apo-[acyl-carrier protein] (R01623, EC 3.1.4.14). Catalysed by acyl carrier protein phosphodiesterase: G5B39_10460.
  Pantetheine 4'-phosphate <=> Dephospho-CoA. Dephospho-CoA + H2O <=> Pantetheine 4'-phosphate + AMP (R03036, EC 3.6.1.9). Catalysed by nucleoside triphosphate diphosphatase: mazG (G5B39_05825).
  Acetoacetyl-CoA <=> Acetoacetate. Succinyl-CoA + Acetoacetate <=> Succinate + Acetoacetyl-CoA (R00410, EC 2.8.3.5). Catalysed by 3-oxoacid CoA-transferase subunit A: G5B39_00870; 3-oxoacid CoA-transferase subunit B: G5B39_00875.
  (S)-3-Hydroxybutanoyl-CoA <=> (R)-3-Hydroxybutanoyl-CoA (R03276, EC 5.1.2.3). Catalysed by 3-hydroxyacyl-CoA dehydrogenase / enoyl-CoA hydratase / 3-hydroxybutyryl-CoA epimerase: G5B39_00385.
  (R)-3-Hydroxybutanoyl-CoA <=> Poly-beta-hydroxybutyrate. n (R)-3-Hydroxybutanoyl-CoA <=> Poly-beta-hydroxybutyrate + n CoA (R04254, EC 2.3.1.304). Catalysed by poly[(R)-3-hydroxyalkanoate] polymerase subunit PhaC: phaC (G5B39_08510).
  Poly-beta-hydroxybutyrate <=> (R)-3-((R)-3-Hydroxybutanoyloxy)butanoate. Poly-beta-hydroxybutyrate + H2O <=> Poly[(R)-3-hydroxybutanoate]x + (R)-3-((R)-3-Hydroxybutanoyloxy)butanoate (R05118, EC 3.1.1.75). Catalysed by poly(3-hydroxybutyrate) depolymerase: phaZ (G5B39_08505).
  3-Oxopropanoate <=> beta-Alanine. L-Alanine + 3-Oxopropanoate <=> Pyruvate + beta-Alanine (R00907, EC 2.6.1.18). Catalysed by beta-alanine--pyruvate transaminase: G5B39_07605.
  Methylmalonate <=> (R)-Methylmalonyl-CoA. Methylmalonate + CoA + ATP <=> (R)-Methylmalonyl-CoA + AMP + Diphosphate (R03383, EC 6.2.1.-). Catalysed by malonyl-CoA/methylmalonyl-CoA synthetase: G5B39_16400.
  2,5-Dichloro-4-oxohex-2-enedioate <=> 2,5-Dichloro-carboxymethylenebut-2-en-4-olide. 2,5-Dichloro-carboxymethylenebut-2-en-4-olide + H2O <=> 2,5-Dichloro-4-oxohex-2-enedioate (R06835, EC 3.1.1.45). Catalysed by carboxymethylenebutenolidase: G5B39_03405.
  Glyoxylate + L-Aspartate <=> Oxaloacetate + Glycine. Glycine + Oxaloacetate <=> Glyoxylate + L-Aspartate (R00373, EC 2.6.1.35). Catalysed by glycine---oxaloacetate transaminase: G5B39_13625.
  L-Glutamate <=> L-Glutamine. L-Glutamine + H2O <=> L-Glutamate + Ammonia (R00256, EC 3.5.1.2, 6.3.5.5). Catalysed by carbamoyl-phosphate synthase large subunit: carB; carbamoyl-phosphate synthase small subunit: carA; phosphoribosylformylglycinamidine synthase subunit PurQ / glutaminase: purQ.
  L-Glutamate <=> D-Glutamate (R00260, EC 5.1.1.3). Catalysed by glutamate racemase: G5B39_09390.

Name of this pathway: Metabolic pathways - Rhodobacteraceae bacterium SC52
KEGG pathway faq01100
